Organism: Homo sapiens
Category: Metabolic

## Steps
1. NADH + Dihydroxyacetone phosphate + Hydrogen Ion => NAD + Glycerol 3-phosphate; enzyme: Glycerol-3-phosphate dehydrogenase [NAD(+)], cytoplasmic (GPD1)
2. Docosadienoyl-CoA + Glycerol 3-phosphate => Coenzyme A + LPA(22:2(13Z,16Z)/0:0); enzyme: Glycerol-3-phosphate acyltransferase 1, mitochondrial (GPAM)
3. LPA(22:2(13Z,16Z)/0:0) + gamma-Linolenoyl-CoA => Coenzyme A + PA(22:2(13Z,16Z)/18:3(6Z,9Z,12Z)); enzyme: 1-acyl-sn-glycerol-3-phosphate acyltransferase alpha (AGPAT1)
4. Water + PA(22:2(13Z,16Z)/18:3(6Z,9Z,12Z)) => DG(22:2(13Z,16Z)/18:3(6Z,9Z,12Z)/0:0) + Phosphate; enzyme: Phosphatidate phosphatase LPIN1 (LPIN1)
5. Docosahexaenoyl-CoA + DG(22:2(13Z,16Z)/18:3(6Z,9Z,12Z)/0:0) => Coenzyme A + TG(22:2(13Z,16Z)/18:3(6Z,9Z,12Z)/22:6(4Z,7Z,10Z,13Z,16Z,19Z)); enzyme: Diacylglycerol O-acyltransferase 1 (DGAT1)

## Linked pathways
Glycolysis via Dihydroxyacetone phosphate

## Proteins
Glycerol-3-phosphate acyltransferase 1, mitochondrial (GPAM, Q9HCL2); Glycerol-3-phosphate dehydrogenase [NAD(+)], cytoplasmic (GPD1, P21695); 1-acyl-sn-glycerol-3-phosphate acyltransferase alpha (AGPAT1, Q99943); Diacylglycerol O-acyltransferase 1 (DGAT1, O75907); Phosphatidate phosphatase LPIN1 (LPIN1, Q14693)

## Metabolites
Coenzyme A; DG(22:2(13Z,16Z)/18:3(6Z,9Z,12Z)/0:0); Dihydroxyacetone phosphate; Docosadienoyl-CoA; Docosahexaenoyl-CoA; Glycerol 3-phosphate; Hydrogen Ion; LPA(22:2(13Z,16Z)/0:0); NAD; NADH; PA(22:2(13Z,16Z)/18:3(6Z,9Z,12Z)); Phosphate; TG(22:2(13Z,16Z)/18:3(6Z,9Z,12Z)/22:6(4Z,7Z,10Z,13Z,16Z,19Z)); Water; gamma-Linolenoyl-CoA

## Summary
A triglyceride (TG, triacylglycerol, TAG, or triacylglyceride) is an ester derived from glycerol and three fatty acids. Triglycerides are the main constituents of body fat in humans and other animals, as well as vegetable fat. They are also present in the blood to enable the bidirectional transference of adipose fat and blood glucose from the liver, and are a major component of human skin oils. (Wikipedia) De novo biosynthesis of triglycerides is also known as the phosphatidic acid pathway, and it is mainly associated with the liver and adipose tissue. All membrane-localized enzymes are coloured dark green in the image. First, dihydroxyacetone phosphate (or glycerone phosphate) from glycolysis is used by the cytosolic enzyme glycerol-3-phosphate dehydrogenase [NAD(+)] to synthesize sn-glycerol 3-phosphate. Second, the mitochondrial outer membrane enzyme glycerol-3-phosphate acyltransferase esterifies an acyl-group to the sn-1 position of sn-glycerol 3-phosphate to form 1-acyl-sn-glycerol 3-phosphate (lysophosphatidic acid or LPA). The next three steps are localized to the endoplasmic reticulum membrane. The enzyme 1-acyl-sn-glycerol-3-phosphate acyltransferase converts LPA into phosphatidic acid (1,2-diacyl-sn-glycerol 3-phosphate) by esterifying an acyl-group to the sn-2 position of the glycerol backbone. Next, magnesium-dependent phosphatidate phosphatase catalyzes the conversion of phosphatidic acid into diacylglycerol. Last, the enzyme diacylglycerol O-acyltransferase synthesizes triacylglycerol from diacylglycerol and a fatty acyl-CoA.

## References
PMID 18238778, PMID 21873652, PMID 16214399, PMID 8944226, PMID 24549054, PMID 7772607, PMID 14702039, PMID 17974005

Pathway: De Novo Triacylglycerol Biosynthesis TG(22:2(13Z,16Z)/18:3(6Z,9Z,12Z)/22:6(4Z,7Z,10Z,13Z,16Z,19Z)) (SMP0025128, PW026003)